One subsystem of 1752-0509-4-140-s5 (pvilaca/metabolicmodels), a genome-scale metabolic model of Mus musculus: 5 reactions and 6 genes.

1. Beta-glucuronidase, lysosomal
   H2O + Hyaluronan -> D-Glucuronate + Hyaluronan degradation product 1  (lysosome)
   Genes: Gusb

2. Beta-N-acetylhexosaminidase, lysosomal
   H2O + Hyaluronan degradation product 1 -> N-Acetyl-D-glucosamine + Hyaluronan biosynthesis, precursor 1  (lysosome)
   Genes: (Hexa and Hexb) or (Hexa) or (Hexb)

3. Beta-glucuronidase, lysosomal
   2 H2O + Hyaluronan biosynthesis, precursor 1 -> N-Acetyl-D-glucosamine + D-Glucuronate  (lysosome)
   Genes: Gusb

4. Hyaluronan synthase
   UDP-N-acetyl-D-glucosamine [cytosol] + UDP-D-glucuronate [cytosol] -> 2 H+ [cytosol] + 2 UDP C9H11N2O12P2 [cytosol] + Hyaluronan biosynthesis, precursor 1 [extracellular space]
   Genes: (Has3) or (Has1) or (Has3) or (Has2)

5. Hyaluronan synthase
   UDP-N-acetyl-D-glucosamine [cytosol] + UDP-D-glucuronate [cytosol] + Hyaluronan biosynthesis, precursor 1 [extracellular space] -> 2 H+ [cytosol] + 2 UDP C9H11N2O12P2 [cytosol] + Hyaluronan [extracellular space]
   Genes: (Has3) or (Has1) or (Has3) or (Has2)

Subsystem: Hyaluronan Metabolism